Glycerophospholipid metabolism in Escherichia coli (genome 562.46712)
Subsystem of BiGGr 562_46712, a genome-scale metabolic model of Escherichia coli (genome 562.46712). It holds 39 reactions and 11 genes.
The model file names no subsystems; reactions are grouped by the subsystem or pathway that their identifiers have in BiGG, VMH, KEGG or MetaCyc, so a group may be only a fragment of its pathway.

reaction | equation | compartment | EC | gene rule | PMID
GPDDA1: Glycerophosphodiester phosphodiesterase (Glycerophosphocholine) | choline alfoscerate + water => choline + sn-glycerol 3-phosphate(2-) + hydron | cytosol | 3.1.4.2, 3.1.4.46 | HACGFLCL_00387 | -
DASYN160: CDP-diacylglycerol synthetase (n-C16:0) | CTP(4-) + hydron + 1,2-dihexadecanoyl-sn-glycerol-3-phosphate(2-) => CDP-dipalmitoyl-sn-glycerol(2-) + diphosphate(3-) | cytosol | 2.7.7.41 | HACGFLCL_04648 | -
CDAPPA160: CDP-Diacylglycerol pyrophostatase (n-C16:0) | CDP-dipalmitoyl-sn-glycerol(2-) + water => cytidine 5'-monophosphate(2-) + 2 hydron + 1,2-dihexadecanoyl-sn-glycerol-3-phosphate(2-) | cytosol | 3.6.1.26 | HACGFLCL_05327 | -
ALR4x: aldose reductase (acetol) | hydroxyacetone + hydron + NADH(2-) => (R)-propane-1,2-diol + NAD(1-) | cytosol | - | HACGFLCL_05294 | -
PAPA160: Phosphatidate phosphatase (n-C16:0) | water + 1,2-dihexadecanoyl-sn-glycerol-3-phosphate(2-) => 1,2-dipalmitoyl-sn-glycerol + hydrogenphosphate | cytosol | 3.1.3.4 | HACGFLCL_03031 | -
DAGK160: diacylglycerol kinase (n-C16:0) | 1,2-dipalmitoyl-sn-glycerol + ATP(4-) => ADP(3-) + hydron + 1,2-dihexadecanoyl-sn-glycerol-3-phosphate(2-) | cytosol | 2.7.1.107 | HACGFLCL_05188 | -
GPDDA5: Glycerophosphodiester phosphodiesterase (Glycerophosphoinositol) | 1-(sn-glycero-3-O-phosphonato)-1D-myo-inositol + water => sn-glycerol 3-phosphate(2-) + hydron + myo-inositol | cytosol | 3.1.4.44 | HACGFLCL_00387 | -
GPDDA1pp: Glycerophosphodiester phosphodiesterase (Glycerophosphocholine) | choline alfoscerate + water => choline + sn-glycerol 3-phosphate(2-) + hydron | periplasm | 3.1.4.2, 3.1.4.46 | HACGFLCL_01668 | -
GPDDA5pp: Glycerophosphodiester phosphodiesterase (Glycerophosphoinositol) | 1-(sn-glycero-3-O-phosphonato)-1D-myo-inositol + water => sn-glycerol 3-phosphate(2-) + hydron + myo-inositol | periplasm | 3.1.4.44 | HACGFLCL_01668 | -
GPDDA3pp: Glycerophosphodiester phosphodiesterase (Glycerophosphoserine) | sn-glycero-3-phosphoserine(1-) + water => sn-glycerol 3-phosphate(2-) + hydron + L-serine | periplasm | 3.1.4.46 | HACGFLCL_01668 | -
GPDDA4: Glycerophosphodiester phosphodiesterase (Glycerophosphoglycerol) | sn-glycero-3-phosphoglycerol(1-) + water => sn-glycerol 3-phosphate(2-) + glycerol + hydron | cytosol | 3.1.4.46 | HACGFLCL_00387 | -
LPLIPAL2E140: Lysophospholipase L2 (2-acylglycerophosphoethanolamine, n-C14:0) | PE(0:0/14:0) + water => glycerophosphatidylethanolamine + hydron + tetradecanoate | cytosol | - | HACGFLCL_05425 | -
GPDDA2: Glycerophosphodiester phosphodiesterase (Glycerophosphoethanolamine) | glycerophosphatidylethanolamine + water => ethanolaminium(1+) + sn-glycerol 3-phosphate(2-) + hydron | cytosol | 3.1.4.2, 3.1.4.46 | HACGFLCL_00387 | -
PLIPA1E160pp: Phospholipase A1 (phosphatidylethanolamine, n-C16:0) (periplasm) | water + 1,2-dihexadecanoyl-sn-glycero-3-phosphoethanolamine zwitterion => 2-hexadecanoyl-sn-glycero-3-phosphoethanolamine zwitterion + hydron + hexadecanoate | periplasm | 3.1.1.32 | HACGFLCL_05429 | -
LPLIPAL2E180: Lysophospholipase L2 (2-acylglycerophosphoethanolamine, n-C18:0) | 2-octadecanoyl-sn-glycero-3-phosphoethanolamine + water => glycerophosphatidylethanolamine + hydron + octadecanoate | cytosol | 3.1.1.5 | HACGFLCL_05425 | -
2AGPEAT180: 2-acyl-glycerophospho-ethanolamine acyltransferase (n-C18:0) | 2-octadecanoyl-sn-glycero-3-phosphoethanolamine + ATP(4-) + octadecanoate => adenosine 5'-monophosphate(2-) + 1,2-distearoylphosphatidylethanolamine zwitterion + diphosphate(3-) | cytosol | 2.3.1.40 | HACGFLCL_00996 | -
PLIPA1E180pp: Phospholipase A1 (phosphatidylethanolamine, n-C18:0) (periplasm) | water + 1,2-distearoylphosphatidylethanolamine zwitterion => 2-octadecanoyl-sn-glycero-3-phosphoethanolamine + hydron + octadecanoate | periplasm | 3.1.1.32 | HACGFLCL_05429 | -
PAPA140pp: Phosphatidate phosphatase (periplasmic, n-C14:0) | water + 1,2-dimyrsitoylphosphatidate(2-) => 1,2 ditetradecanoylglycerol + hydrogenphosphate | periplasm | - | HACGFLCL_03031 | -
PAPA160pp: Phosphatidate phosphatase (periplasmic, n-C16:0) | water + 1,2-dihexadecanoyl-sn-glycerol-3-phosphate(2-) => 1,2-dipalmitoyl-sn-glycerol + hydrogenphosphate | periplasm | 3.1.3.4 | HACGFLCL_03031 | -
GPDDA3: Glycerophosphodiester phosphodiesterase (Glycerophosphoserine) | sn-glycero-3-phosphoserine(1-) + water => sn-glycerol 3-phosphate(2-) + hydron + L-serine | cytosol | 3.1.4.46 | HACGFLCL_00387 | -
LPLIPAL1G180pp: Lysophospholipase L1 (2-acylglycerophosphoglycerol, n-C18:0) (periplasm) | 1-octadecanoyl-sn-glycero-3-phospho-(1'-sn-glycerol)(1-) + water => sn-glycero-3-phosphoglycerol(1-) + hydron + octadecanoate | periplasm | - | HACGFLCL_04235 | -
GPDDA4pp: Glycerophosphodiester phosphodiesterase (Glycerophosphoglycerol) | sn-glycero-3-phosphoglycerol(1-) + water => sn-glycerol 3-phosphate(2-) + glycerol + hydron | periplasm | 3.1.4.46 | HACGFLCL_01668 | -
LPLIPAL1G160pp: Lysophospholipase L1 (2-acylglycerophosphoglycerol, n-C16:0) (periplasm) | 1-hexadecanoyl-sn-glycero-3-phospho-(1'-sn-glycerol)(1-) + water => sn-glycero-3-phosphoglycerol(1-) + hydron + hexadecanoate | periplasm | - | HACGFLCL_04235 | -
PLIPA2E160pp: Phospholipase A2 (phosphatidylethanolamine, n-C16:0) (periplasm) | water + 1,2-dihexadecanoyl-sn-glycero-3-phosphoethanolamine zwitterion => 1-hexadecanoyl-sn-glycero-3-phosphoethanolamine zwitterion + hydron + hexadecanoate | periplasm | - | HACGFLCL_05429 | -
LPLIPAL1E160pp: Lysophospholipase L1 (2-acylglycerophosphoethanolamine, n-C16:0) (periplasm) | 1-hexadecanoyl-sn-glycero-3-phosphoethanolamine zwitterion + water => glycerophosphatidylethanolamine + hydron + hexadecanoate | periplasm | - | HACGFLCL_04235 | -
GPDDA2pp: Glycerophosphodiester phosphodiesterase (Glycerophosphoethanolamine) | glycerophosphatidylethanolamine + water => ethanolaminium(1+) + sn-glycerol 3-phosphate(2-) + hydron | periplasm | 3.1.4.2, 3.1.4.46 | HACGFLCL_01668 | -
LPLIPAL1A180pp: Lysophospholipase L1 (2-acylglycerophosphotidate, n-C18:0) (periplasm) | 1-stearoyl-sn-glycero-3-phosphate(2-) + water => sn-glycerol 3-phosphate(2-) + hydron + octadecanoate | periplasm | 3.1.1.5 | HACGFLCL_04235 | -
LPLIPAL1E140pp: Lysophospholipase L1 (2-acylglycerophosphoethanolamine, n-C14:0) (periplasm) | 1-myristoyl-sn-glycero-3-phosphoethanolamine zwitterion + water => glycerophosphatidylethanolamine + hydron + tetradecanoate | periplasm | - | HACGFLCL_04235 | -
LPLIPAL1G140pp: Lysophospholipase L1 (2-acylglycerophosphoglycerol, n-C14:0) (periplasm) | 1-tetradecanoyl-sn-glycero-3-phospho-(1'-sn-glycerol)(1-) + water => sn-glycero-3-phosphoglycerol(1-) + hydron + tetradecanoate | periplasm | - | HACGFLCL_04235 | -
LPLIPAL2E160: Lysophospholipase L2 (2-acylglycerophosphoethanolamine, n-C16:0) | 2-hexadecanoyl-sn-glycero-3-phosphoethanolamine zwitterion + water => glycerophosphatidylethanolamine + hydron + hexadecanoate | cytosol | 3.1.1.5 | HACGFLCL_05425 | -
2AGPEAT160: 2-acyl-glycerophospho-ethanolamine acyltransferase (n-C16:0) | 2-hexadecanoyl-sn-glycero-3-phosphoethanolamine zwitterion + ATP(4-) + hexadecanoate => adenosine 5'-monophosphate(2-) + 1,2-dihexadecanoyl-sn-glycero-3-phosphoethanolamine zwitterion + diphosphate(3-) | cytosol | 2.3.1.40 | HACGFLCL_00996 | -
PLIPA2A160pp: Phospholipase A2 (phosphatidate, n-C16:0) (periplasm) | water + 1,2-dihexadecanoyl-sn-glycerol-3-phosphate(2-) => 1-palmitoyl-sn-glycerol 3-phosphate(2-) + hydron + hexadecanoate | periplasm | 3.1.1.4 | HACGFLCL_05429 | -
LPLIPAL1A160pp: Lysophospholipase L1 (2-acylglycerophosphotidate, n-C16:0) (periplasm) | 1-palmitoyl-sn-glycerol 3-phosphate(2-) + water => sn-glycerol 3-phosphate(2-) + hydron + hexadecanoate | periplasm | 3.1.1.5 | HACGFLCL_04235 | -
LPLIPAL1A120pp: Lysophospholipase L1 (2-acylglycerophosphotidate, n-C12:0) (periplasm) | 1-lauroyl-sn-glycerol 3-phosphate(2-) + water => dodecanoate + sn-glycerol 3-phosphate(2-) + hydron | periplasm | 3.1.1.5 | HACGFLCL_04235 | -
LPLIPAL1E120pp: Lysophospholipase L1 (2-acylglycerophosphoethanolamine, n-C12:0) (periplasm) | PE(12:0/0:0) + water => dodecanoate + glycerophosphatidylethanolamine + hydron | periplasm | - | HACGFLCL_04235 | -
PLIPA2E180pp: Phospholipase A2 (phosphatidylethanolamine, n-C18:0) (periplasm) | water + 1,2-distearoylphosphatidylethanolamine zwitterion => 1-stearoyl-sn-glycero-3-phosphoethanolamine + hydron + octadecanoate | periplasm | - | HACGFLCL_05429 | -
LPLIPAL1E180pp: Lysophospholipase L1 (2-acylglycerophosphoethanolamine, n-C18:0) (periplasm) | 1-stearoyl-sn-glycero-3-phosphoethanolamine + water => glycerophosphatidylethanolamine + hydron + octadecanoate | periplasm | - | HACGFLCL_04235 | -
DAGK140: diacylglycerol kinase (n-C14:0) | 1,2 ditetradecanoylglycerol + ATP(4-) => ADP(3-) + hydron + 1,2-dimyrsitoylphosphatidate(2-) | cytosol | - | HACGFLCL_05188 | -
PAPA140: Phosphatidate phosphatase (n-C14:0) | water + 1,2-dimyrsitoylphosphatidate(2-) => 1,2 ditetradecanoylglycerol + hydrogenphosphate | cytosol | - | HACGFLCL_03031 | -

Genes: HACGFLCL_00387, HACGFLCL_01668, HACGFLCL_05425, HACGFLCL_05429, HACGFLCL_00996, HACGFLCL_04648, HACGFLCL_03031, HACGFLCL_05327, HACGFLCL_05294, HACGFLCL_04235, HACGFLCL_05188